Pathway: Flagellar assembly - Legionella pneumophila subsp. pneumophila Philadelphia 1 (serogroup 1)
KEGG pathway lpn02040
Organism: Legionella pneumophila subsp. pneumophila Philadelphia 1 (serogroup 1) (Prokaryotes > Bacteria > other Gammaproteobacteria > Legionella)
Projected from a reference pathway through KEGG orthologs, so not all of it need apply to this organism.
Class: Cellular Processes > Cell motility

## Genes
lpg1761: flagellar hook-basal body protein FliE [K02408]
fliF (lpg1760): flagellar basal body M-ring protein FliF [K02409]
fliG (lpg1759): flagellar motor switch protein FliG [K02410]
fliH (lpg1758): flagellar assembly protein FliH [K02411]
fliI (lpg1757): nucleotide binding protein FliI [K02412; EC 7.4.2.8]
fliJ (lpg1756): flagellar protein FliJ [K02413]
lpg1688: possible flagellar hook-length control protein [K02414]
fliM (lpg1792): flagellar protein [K02416]
lpg1791: flagellar motor switch protein FliN [K02417]
fliO (lpg1790): flagellar assembly protein FliO [K02418]
lpg1789: flagellar biosynthetic protein FliP [K02419]
fliQ (lpg1788): flagellar biosynthetic protein FliQ [K02420]
fliR (lpg1787): flagellar biosynthetic protein FliR [K02421]
flhA (lpg1785): flagellar biosynthetic protein FlhA [K02400]
flhB (lpg1786): flagellar biosynthetic protein FlhB [K02401]
lpg0908: flagella basal body P-ring formation protein FlgA [K02386]
flgB (lpg1216): flagellar basal body rod protein FlgB [K02387]
flgC (lpg1217): flagellar basal body rod protein FlgC [K02388]
flgD (lpg1218): flagellar basal body rod modification protein FlgD [K02389]
flgE (lpg1219): flagellar hook protein FlgE [K02390]
flgF (lpg1220): flagellar basal body rod protein FlgF [K02391]
flgG (lpg1221): flagellar basal body rod protein FlgG [K02392]
flgH (lpg1222): flagellar L-ring protein FlgH [K02393]
flgI (lpg1223): flagellar P-ring protein (precursor) FlgI [K02394]
lpg1224: muramidase, peptidoglycan hydrolase FlgJ [K02395]
flgK (lpg1225): flagellar hook associated protein 1 FlgK [K02396]
flgL (lpg1226): flagellar hook associated protein type 3 FlgL [K02397]
lpg2962: sodium-type flagellar protein [K21218]
fliC (lpg1340): flagellin [K02406]
fliD (lpg1338): flagellar hook associated protein 2 FliD [K02407]
fliS (lpg1337): flagellar protein FliS [K02422]
motA (lpg2318): chemotaxis (motility protein A) transmembrane [K02556]
motA (lpg1781): flagellar motor protein MotA [K02556]
motB (lpg2319): chemotaxis (motility protein B) transmembrane [K02557]
motB (lpg1780): flagellar motor protein MotB [K02557]
lpg0907: negative regulator of flagellin synthesis [K02398]
lpg0906: flagellar biosynthesis/type III secretory pathway chaperone [K02399]
rpoD (lpg2361): RNA polymerase sigma 70 factor (RpoD) [K03086]
fleQ (lpg0853): transcriptional regulator FleQ [K10941]
lpg0477: RNA polymerase signma-54 factor RpoN [K03092]
fleR (lpg1762): sigma 54-dependent response regulator [K10943]
fliA (lpg1782): flagellar biosynthesis sigma factor FliA [K02405]
